One subsystem of Lactobacillus salivarius strain NCIMB8818 (Tjmoutinho/Lactobacillus), a genome-scale metabolic model of Ligilactobacillus salivarius: 3 reactions and 3 genes.
The model file names no subsystems; reactions are grouped by the subsystem or pathway that their identifiers have in BiGG, VMH, KEGG or MetaCyc, so a group may be only a fragment of its pathway.

1. alanine racemase, EC 5.1.1.1
   L-Alanine ⇌ D-Alanine  (cytosol)
   Genes: 1624__SBML_DOT.SBML_DOT__peg_._1222 or 1624__SBML_DOT.SBML_DOT__peg_._31

2. D-Alanine:2-oxoglutarate aminotransferase, EC 2.6.1.21
   2-Oxoglutarate + D-Alanine ⇌ Pyruvate + D-Glutamate  (cytosol)
   Genes: 1624__SBML_DOT.SBML_DOT__peg_._1374

3. D-AlanineD-Alanine ligase (ADP-forming), EC 6.3.2.4
   ATP + 2 D-Alanine → ADP + Phosphate + H+ + Ala-Ala  (cytosol)

Subsystem: D-Alanine metabolism